Valine, leucine and isoleucine biosynthesis in an organism or community that the file does not name
Subsystem of Genome-scale model of Yarrowia lipolytica (edkerk/YarrowiaLipolytica-GEM), a genome-scale metabolic model of an organism or community that the file does not name. It holds 24 reactions.

reaction | equation | compartment | EC | gene rule | PMID
16: 2-aceto-2-hydroxybutanoate synthase | pyruvate + H+ + 2-oxobutanoate → (S)-2-acetyl-2-hydroxybutanoate + CO2 | mitochondrion | 2.2.1.6 | - | -
669: ketol-acid reductoisomerase (2-aceto-2-hydroxybutanoate) | H+ + (S)-2-acetyl-2-hydroxybutanoate + NADPH → NADP(+) + (2R,3R)-2,3-dihydroxy-3-methylpentanoate | mitochondrion | 1.1.1.86 | - | -
353: dihydroxy-acid dehydratase (2,3-dihydroxy-3-methylpentanoate) | (2R,3R)-2,3-dihydroxy-3-methylpentanoate → H2O + (S)-3-methyl-2-oxopentanoate | mitochondrion | 4.2.1.9 | - | -
664: isoleucine transaminase | 2-oxoglutarate + L-isoleucine ⇌ L-glutamate + (S)-3-methyl-2-oxopentanoate | mitochondrion | 2.6.1.42 | - | -
700: leucine transaminase | 2-oxoglutarate + L-leucine ⇌ L-glutamate + 4-methyl-2-oxopentanoate | mitochondrion | 2.6.1.42 | - | -
1088: valine transaminase, mitochondiral | 2-oxoglutarate + L-valine ⇌ L-glutamate + 3-methyl-2-oxobutanoate | mitochondrion | 2.6.1.42 | - | -
25: 2-isopropylmalate synthase | H2O + 3-methyl-2-oxobutanoate + acetyl-CoA → H+ + 2-isopropylmalate + CoA | mitochondrion | 2.3.3.13 | - | -
30: 2-oxo-4-methyl-3-carboxypentanoate decarboxylation | H+ + (2S)-2-isopropyl-3-oxosuccinate → CO2 + 4-methyl-2-oxopentanoate | mitochondrion | 1.1.1.85 | - | -
60: 3-isopropylmalate dehydratase | (2R,3S)-3-isopropylmalate ⇌ H2O + 2-isopropylmaleic acid | cytoplasm | 4.2.1.33 | - | -
23: 2-isopropylmalate hydratase | H2O + 2-isopropylmaleic acid ⇌ 2-isopropylmalate | cytoplasm | 4.2.1.33 | - | -
61: 3-isopropylmalate dehydrogenase | (2R,3S)-3-isopropylmalate + NAD → H+ + (2S)-2-isopropyl-3-oxosuccinate + NADH | cytoplasm | 1.1.1.85 | - | -
29: 2-oxo-4-methyl-3-carboxypentanoate decarboxylation | H+ + (2S)-2-isopropyl-3-oxosuccinate → 4-methyl-2-oxopentanoate + CO2 | cytoplasm | 1.1.1.85 | - | -
699: leucine transaminase | 2-oxoglutarate + L-leucine ⇌ L-glutamate + 4-methyl-2-oxopentanoate | cytoplasm | 2.6.1.42 | - | -
663: isoleucine transaminase | 2-oxoglutarate + L-isoleucine ⇌ L-glutamate + (S)-3-methyl-2-oxopentanoate | cytoplasm | 2.6.1.42 | - | -
1087: valine transaminase | 2-oxoglutarate + L-valine ⇌ L-glutamate + 3-methyl-2-oxobutanoate | cytoplasm | 2.6.1.42 | - | -
24: 2-isopropylmalate synthase | H2O + 3-methyl-2-oxobutanoate + acetyl-CoA → H+ + 2-isopropylmalate + CoA | cytoplasm | 2.3.3.13 | - | -
97: acetolactate synthase | 2 pyruvate + H+ → CO2 + 2-acetyllactic acid | mitochondrion | 1.1.1.86 | - | -
352: dihydroxy-acid dehydratase (2,3-dihydroxy-3-methylbutanoate) | (R)-2,3-dihydroxy-3-methylbutanoate → H2O + 3-methyl-2-oxobutanoate | mitochondrion | 4.2.1.9 | - | -
665: isoleucyl-tRNA synthetase | ATP + L-isoleucine + tRNA(Ile) → AMP + diphosphate + Ile-tRNA(Ile) | cytoplasm | 6.1.1.5 | - | -
666: isoleucyl-tRNA synthetase | ATP + L-isoleucine + tRNA(Ile), mitchondrial → AMP + diphosphate + Ile-tRNA(Ile) | mitochondrion | 6.1.1.5 | - | -
701: leucyl-tRNA synthetase | ATP + L-leucine + tRNA(Leu) → AMP + diphosphate + Leu-tRNA(Leu) | cytoplasm | 6.1.1.4 | - | -
702: leucyl-tRNA synthetase | ATP + L-leucine + tRNA(Leu), mitchondrial → AMP + diphosphate + Leu-tRNA(Leu) | mitochondrion | 6.1.1.4 | - | -
1089: valyl-tRNA synthetase | ATP + L-valine + tRNA(Val) → AMP + diphosphate + Val-tRNA(Val) | cytoplasm | 6.1.1.9 | - | -
1090: valyl-tRNA synthetase | ATP + L-valine + tRNA(Val), mitchondrial → AMP + diphosphate + Val-tRNA(Val) | mitochondrion | 6.1.1.9 | - | -